Reactions with no subsystem in Enterococcus cecorum SA3
Subsystem of EMBL GEMs Enterococcus cecorum SA3, a genome-scale metabolic model of Enterococcus cecorum SA3. It holds 12 reactions and 8 genes.

1. IMP cyclohydrolase (ICH), EC 3.5.4.10
   5-Formamido-1-(5-phospho-D-ribosyl)imidazole-4-carboxamide -> H2O + IMP  (cytosol)
   Genes: WP_060470404.1

2. Acetohydroxy acid isomeroreductase (KARA1i), EC 1.1.1.86
   (S)-2-Acetolactate + H+ + Nicotinamide adenine dinucleotide phosphate - reduced -> (R)-2,3-Dihydroxy-3-methylbutanoate + Nicotinamide adenine dinucleotide phosphate  (cytosol)
   Genes: WP_060470881.1

3. Nicotinate phosphoribosyltransferase (NCTPPRT)
   Nicotinate D-ribonucleotide + Diphosphate <-> H+ + Nicotinate + 5-Phospho-alpha-D-ribose 1-diphosphate  (cytosol)
   Genes: DQL78_RS03715 [WP_016251743_1]

4. Phosphoglycerate mutase (PGM_1), EC 5.4.2.12
   3-Phospho-D-glycerate <-> D-Glycerate 2-phosphate  (cytosol)
   Genes: DQL78_RS06475 [WP_016252271_1]

5. Succinyldiaminopimelate transaminase (SDPTAi), EC 2.6.1.17
   L-Glutamate + N-Succinyl-2-L-amino-6-oxoheptanedioate -> 2-Oxoglutarate + N-Succinyl-LL-2,6-diaminoheptanedioate  (cytosol)

6. O succinylhomoserine lyase  L cysteine (SHSL1_1)
   L-Cysteine + O-Succinyl-L-homoserine -> H+ + Succinate + L Cystathionine  (cytosol)
   Genes: WP_047338839.1

7. Cystathionine b lyase (CYSTL_1)
   H2O + L Cystathionine -> L-Homocysteine + Ammonium + Pyruvate  (cytosol)

8. Pyruvate synthase (POR_2)
   Coenzyme A + Pyruvate + Ferredoxin (oxidized form 4:2) <-> Acetyl-CoA + CO2 + H+ + Ferredoxin (reduced form 4:2)  (cytosol)
   Genes: WP_060470341.1

9. Hydroxymethylglutaryl CoA synthase (ir) (HMGCOASi), EC 2.3.3.10
   Acetoacetyl-CoA + Acetyl-CoA + H2O -> Coenzyme A + H+ + Hydroxymethylglutaryl CoA  (cytosol)
   Genes: WP_047339258.1

10. Hydroxymethylglutaryl CoA reductase (ir) (HMGCOARi), EC 1.1.1.34
   2 H+ + 2 Nicotinamide adenine dinucleotide phosphate - reduced + Hydroxymethylglutaryl CoA -> Coenzyme A + 2 Nicotinamide adenine dinucleotide phosphate + R Mevalonate  (cytosol)
   Genes: WP_081010733.1

11. Sulfite reductase (ferredoxin dependent) (SULR3_1)
   8 H+ + Sulfite + 3 Ferredoxin (reduced form 4:2) -> 3 H2O + Hydrogen sulfide + 3 Ferredoxin (oxidized form 4:2)  (cytosol)

12. Biomass reaction (Growth)
   0.000215957 10-Formyltetrahydrofolate + 0.497466 L-Alanine + 0.000215957 S-Adenosyl-L-methionine + 0.286451 L-Arginine + 0.233442 L-Asparagine + 0.233442 L-Aspartate + 52.4155 ATP + 0.00504062 Calcium + 0.00504062 Chloride + 0.000557809 Coenzyme A + 9.68419e-05 Co2+ + 0.129292 CTP + 0.000686609 Cu2+ + 0.0886878 L-Cysteine + 0.0253397 DATP + 0.0261638 DCTP + 0.0261638 DGTP + 0.0253397 DTTP + 0.000215957 Flavin adenine dinucleotide oxidized + 0.00650293 Fe2+ + 0.00756142 Fe3+ + 0.254849 L-Glutamine + 0.254849 L-Glutamate + 0.59329 Glycine + 0.208303 GTP + 47.0666 H2O + 0.0917461 L-Histidine + 0.281354 L-Isoleucine + 0.189029 Potassium + 0.436303 L-Leucine + 0.332324 L-Lysine + 0.148832 L-Methionine + 0.00840103 Magnesium + 0.000215957 5,10-Methylenetetrahydrofolate + 0.000669178 Mn2+ + 9.68419e-05 Menaquinol 8 + 0.00177318 Nicotinamide adenine dinucleotide + 0.000432883 Nicotinamide adenine dinucleotide phosphate + 0.179414 L-Phenylalanine + 0.214074 L-Proline + 0.000215957 Pyridoxal 5'-phosphate + 0.000215957 Riboflavin + 0.208977 L-Serine + 0.004201 Sulfate + 0.000215957 5,6,7,8-Tetrahydrofolate + 0.000215957 Thiamine diphosphate + 0.245675 L-Threonine + 0.0550478 L-Tryptophan + 0.133541 L-Tyrosine + 0.0968419 Undecaprenyl-diphospho-N-acetylmuramoyl-(N-acetylglucosamine)-L-ala-D-glu-meso-2,6-diaminopimeloyl-D-ala-D-ala + 0.139553 UTP + 0.409798 L-Valine + 0.000330231 Zinc -> 52.2462 ADP + 52.2462 H+ + 52.242 Phosphate + 0.749462 Diphosphate  (cytosol)